Nucleotide Salvage Pathway in Saccharomyces cerevisiae S288C
Subsystem of Results_151006_Anaerobic_0.25_iMM904_NADcorrected_1127_FTHFLm_Rintala_Anaerobic_g_m_n_c (tlawrence3/Tasmanian-Devil), a genome-scale metabolic model of Saccharomyces cerevisiae S288C. It holds 47 reactions and 21 genes.
The model file names no subsystems; reactions are grouped by the subsystem or pathway that their identifiers have in BiGG, VMH, KEGG or MetaCyc, so a group may be only a fragment of its pathway.

1. Adentylate kinase (ITP) (R_ADK4)
   ITP <=> IDP  (cytosol)
   Genes: ADK1 [YDR226W]

2. Adenylate cyclase (R_ADNCYC), EC 4.6.1.1
   AMP => cAMP  (cytosol)
   Genes: CYR1 [YJL005W]

3. 3',5'-cyclic-nucleotide phosphodiesterase (R_PDE1), EC 3.1.4.17, 3.1.4.53
   cAMP => AMP  (cytosol)
   Genes: PDE2 [YOR360C] or PDE1 [YGL248W]

4. CMP nucleosidase (R_CMPN), EC 3.2.2.10
   CMP => Cytosine + alpha D Ribose 5 phosphate  (cytosol)

5. Cytosine deaminase (R_CSND), EC 3.5.4.1
   Cytosine => Uracil  (cytosol)
   Genes: FCY1 [YPR062W]

6. Deoxyuridine phosphorylase (R_DURIPP), EC 2.4.2.1, 2.4.2.2, 2.4.2.3
   Deoxyuridine <=> 2 Deoxy D ribose 1 phosphate + Uracil  (cytosol)
   Genes: PNP1 [YLR209C]

7. Purine-nucleoside phosphorylase (Deoxyadenosine) (R_PUNP2), EC 2.4.2.1
   Deoxyadenosine <=> 2 Deoxy D ribose 1 phosphate + Adenine  (cytosol)
   Genes: PNP1 [YLR209C]

8. Purine-nucleoside phosphorylase (Deoxyguanosine) (R_PUNP4), EC 2.4.2.1, 2.4.2.4
   Deoxyguanosine <=> 2 Deoxy D ribose 1 phosphate + Guanine  (cytosol)
   Genes: PNP1 [YLR209C]

9. Purine-nucleoside phosphorylase (Deoxyinosine) (R_PUNP6), EC 2.4.2.1, 2.4.2.4
   Deoxyinosine <=> 2 Deoxy D ribose 1 phosphate + Hypoxanthine  (cytosol)
   Genes: PNP1 [YLR209C]

10. Thymidine phosphorylase (R_TMDPP), EC 2.4.2.2, 2.4.2.4
   Thymidine <=> 2 Deoxy D ribose 1 phosphate + Thymine  (cytosol)
   Genes: PNP1 [YLR209C]

11. Hypoxanthine phosphoribosyltransferase (Hypoxanthine) (R_HXPRT), EC 2.4.2.8
   Hypoxanthine + 5 Phospho alpha D ribose 1 diphosphate => IMP  (cytosol)
   Genes: HPT1 [YDR399W]

12. 5'-nucleotidase (IMP) (R_NTD11), EC 3.1.3.5, 3.1.3.99
   IMP => Inosine  (cytosol)
   Genes: ISN1 [YOR155C]

13. Insosine kinase (R_INSK), EC 2.7.1.73
   Inosine => IMP  (cytosol)

14. Purine-nucleoside phosphorylase (Inosine) (R_PUNP5), EC 2.4.2.1, 2.4.2.15
   Inosine <=> Hypoxanthine + alpha D Ribose 1 phosphate  (cytosol)
   Genes: PNP1 [YLR209C]

15. Purine-nucleoside phosphorylase (Adenosine) (R_PUNP1), EC 2.4.2.1
   Adenosine <=> Adenine + alpha D Ribose 1 phosphate  (cytosol)
   Genes: PNP1 [YLR209C]

16. Adenine deaminase (R_ADD), EC 3.5.4.2
   Adenine => Hypoxanthine  (cytosol)
   Genes: AAH1 [YNL141W]

17. Adenine phosphoribosyltransferase (R_ADPT), EC 2.4.2.7, 2.4.2.8
   Adenine + 5 Phospho alpha D ribose 1 diphosphate => AMP  (cytosol)
   Genes: APT1 [YML022W] or APT2 [YDR441C]

18. Purine-nucleoside phosphorylase (Guanosine) (R_PUNP3), EC 2.4.2.1, 2.4.2.15
   Guanosine <=> Guanine + alpha D Ribose 1 phosphate  (cytosol)
   Genes: PNP1 [YLR209C]

19. Guanine phosphoribosyltransferase (R_GUAPRT), EC 2.4.2.22, 2.4.2.7, 2.4.2.8
   Guanine + 5 Phospho alpha D ribose 1 diphosphate => GMP  (cytosol)
   Genes: HPT1 [YDR399W]

20. 5'-nucleotidase (dGMP) (R_NTD8), EC 3.1.3.5, 3.1.3.89
   GMP => Deoxyguanosine  (cytosol)

21. 5'-nucleotidase (GMP) (R_NTD9), EC 3.1.3.5
   GMP => Guanosine  (cytosol)

22. Guanosine kinase (R_GSNK), EC 2.7.1.73
   Guanosine => GMP  (cytosol)

23. Purine-nucleoside phosphorylase (Xanthosine) (R_PUNP7), EC 2.4.2.-, 2.4.2.1
   Xanthosine <=> alpha D Ribose 1 phosphate + Xanthine  (cytosol)
   Genes: PNP1 [YLR209C]

24. Pyrimidine-nucleoside phosphorylase (uracil) (R_PYNP2r), EC 2.4.2.2, 2.4.2.3
   Uridine <=> alpha D Ribose 1 phosphate + Uracil  (cytosol)

25. Uracil phosphoribosyltransferase (R_UPPRT), EC 2.4.2.9
   5 Phospho alpha D ribose 1 diphosphate + Uracil => UMP  (cytosol)
   Genes: FUR1 [YHR128W]

26. 5'-nucleotidase (dUMP) (R_NTD1), EC 3.1.3.5, 3.1.3.89
   UMP => Deoxyuridine  (cytosol)

27. Deoxyuridine kinase (ATP:Deoxyuridine) (R_DURIK1), EC 2.7.1.145, 2.7.1.21
   Deoxyuridine => UMP  (cytosol)

28. Thymidylate synthase (R_TMDS), EC 2.1.1.45
   5 10 Methylenetetrahydrofolate + UMP => 7 8 Dihydrofolate + dTMP  (cytosol)
   Genes: CDC21 [YOR074C]

29. 5'-nucleotidase (dTMP) (R_NTD5), EC 3.1.3.35, 3.1.3.5, 3.1.3.89
   dTMP => Thymidine  (cytosol)

30. Thymidine kinase (ATP:thymidine) (R_TMDK1), EC 2.7.1.145, 2.7.1.21
   Thymidine => dTMP  (cytosol)

31. Xanthine phosphoribosyltransferase (R_XPPT), EC 2.4.2.22, 2.4.2.8
   5 Phospho alpha D ribose 1 diphosphate + Xanthine => Xanthosine 5 phosphate  (cytosol)
   Genes: XPT1 [YJR133W]

32. 5'-nucleotidase (XMP) (R_NTD10), EC 3.1.3.5
   Xanthosine 5 phosphate => Xanthosine  (cytosol)

33. 5'-nucleotidase (dAMP) (R_NTD6), EC 3.1.3.5, 3.1.3.89
   AMP => Deoxyadenosine  (cytosol)

34. Deoxyadenosine deaminase (R_DADA), EC 3.5.4.4
   Deoxyadenosine => Deoxyinosine  (cytosol)
   Genes: AAH1 [YNL141W]

35. 5'-nucleotidase (AMP) (R_NTD7), EC 3.1.3.5
   AMP => Adenosine  (cytosol)

36. Adenosine deaminase (R_ADA), EC 3.5.4.4
   Adenosine => Inosine  (cytosol)
   Genes: AAH1 [YNL141W]

37. Adenosine kinase (R_ADNK1), EC 2.7.1.20, 2.7.1.74
   Adenosine => AMP  (cytosol)
   Genes: ADO1 [YJR105W]

38. Ribonucleoside-diphosphate reductase (ADP) (R_RNDR1), EC 1.17.4.1
   Reduced_thioredoxin => Oxidized_thioredoxin  (cytosol)
   Genes: ((RNR3 [YIL066C] and RNR2 [YJL026W]) and TRX1 [YLR043C]) or ((RNR3 [YIL066C] and RNR2 [YJL026W]) and TRX2 [YGR209C]) or ((RNR1 [YER070W] and RNR2 [YJL026W]) and TRX1 [YLR043C]) or ((RNR1 [YER070W] and RNR2 [YJL026W]) and TRX2 [YGR209C])

39. Ribonucleoside-diphosphate reductase (GDP) (R_RNDR2), EC 1.17.4.1
   Reduced_thioredoxin => Oxidized_thioredoxin  (cytosol)
   Genes: ((RNR1 [YER070W] and RNR2 [YJL026W]) and TRX1 [YLR043C]) or ((RNR1 [YER070W] and RNR2 [YJL026W]) and TRX2 [YGR209C])

40. Ribonucleoside-diphosphate reductase (CDP) (R_RNDR3), EC 1.17.4.1
   Reduced_thioredoxin => Oxidized_thioredoxin  (cytosol)
   Genes: ((RNR1 [YER070W] and RNR2 [YJL026W]) and TRX1 [YLR043C]) or ((RNR1 [YER070W] and RNR2 [YJL026W]) and TRX2 [YGR209C])

41. Ribonucleoside-diphosphate reductase (UDP) (R_RNDR4), EC 1.17.4.1
   Reduced_thioredoxin => Oxidized_thioredoxin  (cytosol)
   Genes: ((RNR1 [YER070W] and RNR2 [YJL026W]) and TRX1 [YLR043C]) or ((RNR1 [YER070W] and RNR2 [YJL026W]) and TRX2 [YGR209C])

42. Ribonucleoside triphosphate reductase  ATP (R_RNTR1), EC 1.17.4.2
   Reduced_thioredoxin => Oxidized_thioredoxin  (cytosol)
   Genes: TRX1 [YLR043C] or TRX2 [YGR209C]

43. Ribonucleoside triphosphate reductase  GTP (R_RNTR2), EC 1.17.4.2
   Reduced_thioredoxin => Oxidized_thioredoxin  (cytosol)
   Genes: TRX1 [YLR043C] or TRX2 [YGR209C]

44. Ribonucleoside triphosphate reductase  CTP (R_RNTR3), EC 1.17.4.2
   Reduced_thioredoxin => Oxidized_thioredoxin  (cytosol)
   Genes: TRX2 [YGR209C] or TRX1 [YLR043C]

45. Ribonucleoside triphosphate reductase  UTP (R_RNTR4), EC 1.17.4.2
   Reduced_thioredoxin => Oxidized_thioredoxin  (cytosol)
   Genes: TRX1 [YLR043C] or TRX2 [YGR209C]

46. Uridine kinase  ATPUridine (R_URIK1), EC 2.7.1.213, 2.7.1.48
   Uridine => UMP  (cytosol)
   Genes: URK1 [YNR012W]

47. Uridine kinase (GTP:Uridine) (R_URIK2), EC 2.7.1.48
   Uridine => UMP  (cytosol)
   Genes: URK1 [YNR012W]